Arginine biosynthesis - Pasteurella multocida subsp. multocida 3480
KEGG pathway pul00220
Organism: Pasteurella multocida subsp. multocida 3480 (Prokaryotes > Bacteria > other Gammaproteobacteria > Pasteurella)
The steps and any description are KEGG's general ones. This genome's genes are matched to them by orthology.
Class: Metabolism > Amino acid metabolism

Ornithine biosynthesis, glutamate => ornithine (module M00028, complete in this genome)
1. L-Glutamate => N-Acetyl-L-glutamate. Acetyl-CoA + L-Glutamate <=> CoA + N-Acetyl-L-glutamate (R00259, EC 2.3.1.1). Catalysed by amino-acid N-acetyltransferase: NT08PM_0432.
2. N-Acetyl-L-glutamate => N-Acetyl-L-glutamate 5-phosphate. ATP + N-Acetyl-L-glutamate <=> ADP + N-Acetyl-L-glutamate 5-phosphate (R02649, EC 2.7.2.8). Catalysed by acetylglutamate kinase: NT08PM_0038.
3. N-Acetyl-L-glutamate 5-phosphate => N-Acetyl-L-glutamate 5-semialdehyde. N-Acetyl-L-glutamate 5-semialdehyde + Orthophosphate + NADP+ <=> N-Acetyl-L-glutamate 5-phosphate + NADPH + H+ (R03443, EC 1.2.1.38). Catalysed by N-acetyl-gamma-glutamyl-phosphate reductase: NT08PM_0039.
4. N-Acetyl-L-glutamate 5-semialdehyde => N-Acetylornithine. N-Acetylornithine + 2-Oxoglutarate <=> N-Acetyl-L-glutamate 5-semialdehyde + L-Glutamate (R02283, EC 2.6.1.11). Catalysed by acetylornithine/N-succinyldiaminopimelate aminotransferase: NT08PM_0972.
5. N-Acetylornithine => L-Ornithine. N-Acetylornithine + H2O <=> Acetate + L-Ornithine (R00669, EC 3.5.1.16). Catalysed by acetylornithine deacetylase: NT08PM_0040.

Arginine biosynthesis, ornithine => arginine (module M00844, complete in this genome)
1. Carbamoyl phosphate + L-Ornithine => L-Citrulline. Carbamoyl phosphate + L-Ornithine <=> Orthophosphate + L-Citrulline (R01398, EC 2.1.3.3). Catalysed by ornithine carbamoyltransferase: NT08PM_0456.
2. L-Citrulline + L-Aspartate => N-(L-Arginino)succinate. ATP + L-Citrulline + L-Aspartate <=> AMP + Diphosphate + N-(L-Arginino)succinate (R01954, EC 6.3.4.5). Catalysed by argininosuccinate synthase: NT08PM_0451.
3. N-(L-Arginino)succinate => L-Arginine + Fumarate. N-(L-Arginino)succinate <=> Fumarate + L-Arginine (R01086, EC 4.3.2.1). Catalysed by argininosuccinate lyase: NT08PM_0037.

Ornithine-ammonia cycle (module M00978, partly present)
1. Ammonia => L-Glutamine. ATP + L-Glutamate + Ammonia <=> ADP + Orthophosphate + L-Glutamine (R00253, EC 6.3.1.2). Catalysed by glutamine synthetase: NT08PM_2292.
2. L-Glutamine => Carbamoyl phosphate. 2 ATP + L-Glutamine + HCO3- + H2O <=> 2 ADP + Orthophosphate + L-Glutamate + Carbamoyl phosphate (R00575, EC 6.3.5.5). Catalysed by carbamoyl-phosphate synthase large subunit: NT08PM_1831; carbamoyl-phosphate synthase small subunit: NT08PM_1828.
3. Carbamoyl phosphate => L-Citrulline. Reaction R01398 (NT08PM_0456), as in step 1 of module M00844.
4. L-Citrulline => N-(L-Arginino)succinate. Reaction R01954 (NT08PM_0451), as in step 2 of module M00844.
5. N-(L-Arginino)succinate => L-Arginine. Reaction R01086 (NT08PM_0037), as in step 3 of module M00844.
6. L-Arginine => CO2 + Ammonia. Reaction R13308. No gene is listed for this step.

Further reactions
- N-Acetyl-L-citrulline => L-Citrulline. N-Acetyl-L-citrulline + H2O <=> Acetate + L-Citrulline (R09107, EC 3.5.1.16). Catalysed by acetylornithine deacetylase: NT08PM_0040.
- L-Glutamate <=> Ammonia. L-Glutamate + NADP+ + H2O <=> 2-Oxoglutarate + Ammonia + NADPH + H+ (R00248, EC 1.4.1.4). Catalysed by glutamate dehydrogenase (NADP+): NT08PM_1351.
- L-Glutamine => Ammonia. L-Glutamine + H2O <=> L-Glutamate + Ammonia (R00256, EC 6.3.5.5). Catalysed by carbamoyl-phosphate synthase large subunit: NT08PM_1831; carbamoyl-phosphate synthase small subunit: NT08PM_1828.
- 2-Oxoglutarate => L-Glutamate. L-Alanine + 2-Oxoglutarate <=> Pyruvate + L-Glutamate (R00258, EC 2.6.1.2). Catalysed by alanine-synthesizing transaminase: NT08PM_1341.
- 2-Oxoglutarate => L-Glutamate. L-Aspartate + 2-Oxoglutarate <=> Oxaloacetate + L-Glutamate (R00355, EC 2.6.1.1). Catalysed by aspartate aminotransferase: NT08PM_0677.

Modules complete in this genome
- Ornithine biosynthesis, glutamate => ornithine (M00028)
- Arginine biosynthesis, ornithine => arginine (M00844)
